Path2Models BMID000000142338: alpha-Linolenic acid metabolism
Organism: Escherichia coli (strain B / BL21-DE3)
8 reactions and 3 genes.
The model assigns no subsystems; reactions are grouped by the KEGG pathway of their KEGG reaction, so a group may be only a fragment of its pathway. Arrows are two-way because the pipeline did not curate directions.

1. R07859 (MNXR48832_i), EC 3.1.1.4
   alpha-linolenate + 1-acylglycerophosphocholine <=> a 1,2-diacyl-sn-glycero-3-phosphocholine + H2O  (intracellular)
   Genes: ECD_03700
   KEGG R07859

2. R07860 (MNXR60536_i), EC 3.1.1.32
   2-acylglycerophosphocholine + alpha-linolenate <=> a 1,2-diacyl-sn-glycero-3-phosphocholine + H2O  (intracellular)
   Genes: ECD_03700
   KEGG R07860

3. R07897 (MNXR17656_i), EC 4.2.1.17, 4.2.1.74
   H2O + OPC4-trans-2-enoyl-CoA <=> OPC4-3-hydroxyacyl-CoA  (intracellular)
   Genes: MetaCyc_GIYE_3768_MONOMER
   KEGG R07897

4. R07893 (MNXR17652_i), EC 4.2.1.17, 4.2.1.74
   H2O + OPC6-trans-2-enoyl-CoA <=> OPC6-3-hydroxyacyl-CoA  (intracellular)
   Genes: MetaCyc_GIYE_3768_MONOMER
   KEGG R07893

5. R07899 (MNXR17658_i), EC 2.3.1.16
   CoA + OPC4-3-ketoacyl-CoA <=> acetyl-CoA(4-) + jasmonoyl-CoA  (intracellular)
   Genes: MetaCyc_GIYE_3767_MONOMER
   KEGG R07899

6. R07891 (MNXR17650_i), EC 2.3.1.16
   CoA + OPC8-3-ketoacyl-CoA <=> acetyl-CoA(4-) + OPC6-CoA  (intracellular)
   Genes: MetaCyc_GIYE_3767_MONOMER
   KEGG R07891

7. R07895 (MNXR17654_i), EC 2.3.1.16
   CoA + OPC6-3-ketoacyl-CoA <=> acetyl-CoA(4-) + OPC4-CoA  (intracellular)
   Genes: MetaCyc_GIYE_3767_MONOMER
   KEGG R07895

8. R07889 (MNXR17648_i), EC 4.2.1.17, 4.2.1.74
   H2O + OPC8-trans-2-enoyl-CoA <=> OPC8-3-hydroxyacyl-CoA  (intracellular)
   Genes: MetaCyc_GIYE_3768_MONOMER
   KEGG R07889

Genes: ECD_03700, MetaCyc_GIYE_3768_MONOMER, MetaCyc_GIYE_3767_MONOMER